Organism: Homo sapiens
Category: Metabolite Pathway / Metabolic

Description:
A triglyceride (TG, triacylglycerol, TAG, or triacylglyceride) is an ester derived from glycerol and three fatty acids. Triglycerides are the main constituents of body fat in humans and other animals, as well as vegetable fat. They are also present in the blood to enable the bidirectional transference of adipose fat and blood glucose from the liver, and are a major component of human skin oils. (Wikipedia) De novo biosynthesis of triglycerides is also known as the phosphatidic acid pathway, and it is mainly associated with the liver and adipose tissue. All membrane-localized enzymes are coloured dark green in the image. First, dihydroxyacetone phosphate (or glycerone phosphate) from glycolysis is used by the cytosolic enzyme glycerol-3-phosphate dehydrogenase [NAD(+)] to synthesize sn-glycerol 3-phosphate. Second, the mitochondrial outer membrane enzyme glycerol-3-phosphate acyltransferase esterifies an acyl-group to the sn-1 position of sn-glycerol 3-phosphate to form 1-acyl-sn-glycerol 3-phosphate (lysophosphatidic acid or LPA). The next three steps are localized to the endoplasmic reticulum membrane. The enzyme 1-acyl-sn-glycerol-3-phosphate acyltransferase converts LPA into phosphatidic acid (1,2-diacyl-sn-glycerol 3-phosphate) by esterifying an acyl-group to the sn-2 position of the glycerol backbone. Next, magnesium-dependent phosphatidate phosphatase catalyzes the conversion of phosphatidic acid into diacylglycerol. Last, the enzyme diacylglycerol O-acyltransferase synthesizes triacylglycerol from diacylglycerol and a fatty acyl-CoA.

Reactions:
1. NADH + Dihydroxyacetone phosphate + Hydrogen Ion => NAD + Glycerol 3-phosphate; catalyst: Glycerol-3-phosphate dehydrogenase [NAD(+)], cytoplasmic (GPD1)
2. Eicosanoyl-CoA + Glycerol 3-phosphate => Coenzyme A + LPA(20:0/0:0); catalyst: Glycerol-3-phosphate acyltransferase 1, mitochondrial (GPAM)
3. Linoleoyl-CoA + LPA(20:0/0:0) => Coenzyme A + PA(20:0/18:2(9Z,12Z)); catalyst: 1-acyl-sn-glycerol-3-phosphate acyltransferase alpha (AGPAT1)
4. Water + PA(20:0/18:2(9Z,12Z)) => Phosphate + DG(20:0/18:2(9Z,12Z)/0:0); catalyst: Phosphatidate phosphatase LPIN1 (LPIN1)
5. Meadoyl-CoA + DG(20:0/18:2(9Z,12Z)/0:0) => Coenzyme A + TG(20:0/18:2(9Z,12Z)/20:3(5Z,8Z,11Z)); catalyst: Diacylglycerol O-acyltransferase 1 (DGAT1)

Linked pathways:
Glycolysis via Dihydroxyacetone phosphate

Proteins:
Glycerol-3-phosphate acyltransferase 1, mitochondrial (GPAM, Q9HCL2); Glycerol-3-phosphate dehydrogenase [NAD(+)], cytoplasmic (GPD1, P21695); 1-acyl-sn-glycerol-3-phosphate acyltransferase alpha (AGPAT1, Q99943); Diacylglycerol O-acyltransferase 1 (DGAT1, O75907); Phosphatidate phosphatase LPIN1 (LPIN1, Q14693)

Metabolites:
Coenzyme A; DG(20:0/18:2(9Z,12Z)/0:0); Dihydroxyacetone phosphate; Eicosanoyl-CoA; Glycerol 3-phosphate; Hydrogen Ion; LPA(20:0/0:0); Linoleoyl-CoA; Meadoyl-CoA; NAD; NADH; PA(20:0/18:2(9Z,12Z)); Phosphate; TG(20:0/18:2(9Z,12Z)/20:3(5Z,8Z,11Z)); Water

References:
PMID 18238778, PMID 21873652, PMID 16214399, PMID 8944226, PMID 24549054, PMID 7772607, PMID 14702039, PMID 17974005

Pathway: De Novo Triacylglycerol Biosynthesis TG(20:0/18:2(9Z,12Z)/20:3(5Z,8Z,11Z)) (SMP0019211, PW020086)